Phosphatidylcholine Biosynthesis PC(22:5(7Z,10Z,13Z,16Z,19Z)/20:3(5Z,8Z,11Z)) (SMP0014955, PW015826)

Organism: Homo sapiens
Category: Metabolic

Summary
Phosphatidylcholines (PC) are a class of phospholipids that incorporate a phosphocholine headgroup into a diacylglycerol backbone. They are the most abundant phospholipid in eukaryotic cell membranes and has both structural and signalling roles. In eukaryotes, there exist two phosphatidylcholine biosynthesis pathways: the Kennedy pathway and the methylation pathway. The Kennedy pathway begins with the direct phosphorylation of free choline into phosphocholine followed by conversion into CDP-choline and subsequently phosphatidylcholine. It is the major synthesis route in animals. The methylation pathway involves the 3 successive methylations of phosphatidylethanolamine to form phosphatidylcholine. The first reaction of the Kennedy pathway involves the cytosol-localized enzyme choline/ethanolamine kinase catalyzing the conversion of choline into phosphocholine. Second, choline-phosphate cytidylyltransferase, localized to the endoplasmic reticulum membrane, catalyzes the conversion of phosphocholine to CDP-choline. Last, choline/ethanolaminephosphotransferase catalyzes phosphatidylcholine biosynthesis from CDP-choline. It requires either magnesium or manganese ions as cofactors. A parallel Kennedy pathway forms phosphatidylethanolamine from ethanolamine - the only difference being a different enzyme, ethanolamine-phosphate cytidylyltransferase, catalyzing the second step. Phosphatidylethanolamine is also synthesized from phosphatidylserine in the mitochondrial membrane by phosphatidylserine decarboxylase. Phosphatidylethanolamine funnels into the methylation pathway in which phosphatidylethanolamine N-methyltransferase (PEMT) then catalyzes three sequential N-methylation steps to convert phosphatidylethanolamine to phosphatidylcholine. PEMT uses S-adenosyl-L-methionine as a methyl donor.

Proteins
Phosphatidylethanolamine N-methyltransferase (PEMT, Q9UBM1); Phosphatidylserine decarboxylase proenzyme (PISD, Q9UG56); Ethanolamine-phosphate cytidylyltransferase (PCYT2, Q99447); Choline/ethanolaminephosphotransferase 1 (CEPT1, Q9Y6K0); Choline kinase alpha (CHKA, P35790); Choline-phosphate cytidylyltransferase A (PCYT1A, P49585)

Metabolites
Adenosine diphosphate; Adenosine triphosphate; CDP-Choline; CDP-Ethanolamine; Carbon dioxide; Choline; Cytidine monophosphate; Cytidine triphosphate; DG(22:5(7Z,10Z,13Z,16Z,19Z)/20:3(5Z,8Z,11Z)/0:0); Ethanolamine; Hydrogen Ion; O-Phosphoethanolamine; PC(22:5(7Z,10Z,13Z,16Z,19Z)/20:3(5Z,8Z,11Z)); PE(22:5(7Z,10Z,13Z,16Z,19Z)/20:3(5Z,8Z,11Z)); PE-NMe(22:5(7Z,10Z,13Z,16Z,19Z)/20:3(5Z,8Z,11Z)); PE-NMe2(22:5(7Z,10Z,13Z,16Z,19Z)/20:3(5Z,8Z,11Z)); PS(22:5(7Z,10Z,13Z,16Z,19Z)/20:3(5Z,8Z,11Z)); Phosphorylcholine; Pyrophosphate; S-Adenosylhomocysteine; S-Adenosylmethionine

Steps
1. PS(22:5(7Z,10Z,13Z,16Z,19Z)/20:3(5Z,8Z,11Z)) => PE(22:5(7Z,10Z,13Z,16Z,19Z)/20:3(5Z,8Z,11Z)) + Carbon dioxide; catalyst: Phosphatidylserine decarboxylase proenzyme (PISD)
2. PE(22:5(7Z,10Z,13Z,16Z,19Z)/20:3(5Z,8Z,11Z)) + S-Adenosylmethionine => S-Adenosylhomocysteine + PE-NMe(22:5(7Z,10Z,13Z,16Z,19Z)/20:3(5Z,8Z,11Z)); catalyst: Phosphatidylethanolamine N-methyltransferase (PEMT)
3. PE-NMe(22:5(7Z,10Z,13Z,16Z,19Z)/20:3(5Z,8Z,11Z)) + S-Adenosylmethionine => S-Adenosylhomocysteine + PE-NMe2(22:5(7Z,10Z,13Z,16Z,19Z)/20:3(5Z,8Z,11Z)); catalyst: Phosphatidylethanolamine N-methyltransferase (PEMT); EC 2.1.1.71
4. PE-NMe2(22:5(7Z,10Z,13Z,16Z,19Z)/20:3(5Z,8Z,11Z)) + S-Adenosylmethionine => PC(22:5(7Z,10Z,13Z,16Z,19Z)/20:3(5Z,8Z,11Z)) + S-Adenosylhomocysteine; catalyst: Phosphatidylethanolamine N-methyltransferase (PEMT); EC 2.1.1.71
5. Ethanolamine + Adenosine triphosphate => Adenosine diphosphate + Hydrogen Ion + O-Phosphoethanolamine; catalyst: Choline kinase alpha (CHKA); EC 2.7.1.82
6. Cytidine triphosphate + O-Phosphoethanolamine => CDP-Ethanolamine + Pyrophosphate; catalyst: Ethanolamine-phosphate cytidylyltransferase (PCYT2); EC 2.7.7.14
7. CDP-Ethanolamine + DG(22:5(7Z,10Z,13Z,16Z,19Z)/20:3(5Z,8Z,11Z)/0:0) => Cytidine monophosphate + PE(22:5(7Z,10Z,13Z,16Z,19Z)/20:3(5Z,8Z,11Z)); catalyst: Choline/ethanolaminephosphotransferase 1 (CEPT1)
8. Choline + Adenosine triphosphate => Adenosine diphosphate + Phosphorylcholine; catalyst: Choline kinase alpha (CHKA)
9. Cytidine triphosphate + Phosphorylcholine => CDP-Choline + Pyrophosphate; catalyst: Choline-phosphate cytidylyltransferase A (PCYT1A); EC 2.7.7.15
10. CDP-Choline + DG(22:5(7Z,10Z,13Z,16Z,19Z)/20:3(5Z,8Z,11Z)/0:0) => Cytidine monophosphate + PC(22:5(7Z,10Z,13Z,16Z,19Z)/20:3(5Z,8Z,11Z)) + Hydrogen Ion; catalyst: Choline/ethanolaminephosphotransferase 1 (CEPT1)

References
PMID 19915674, PMID 22791820, PMID 10893425, PMID 24387990, PMID 24387991, PMID 7918629, PMID 9083101, PMID 14702039